Bacillus_subtilis_subsp._subtilis_str._168_SEED_model (yw595/SEED): Fructose and mannose metabolism
Organism: Bacillus subtilis subsp. subtilis str. 168
3 reactions and 3 genes.
The model file names no subsystems; reactions are grouped by the subsystem or pathway that their identifiers have in BiGG, VMH, KEGG or MetaCyc, so a group may be only a fragment of its pathway.

1. ATP:D-fructose-1-phosphate 6-phosphotransferase (rxn01492_2), EC 2.7.1.56
   ATP + D-fructose-1-phosphate ⇌ ADP + D-fructose-1,6-bisphosphate  (cytosol)
   Genes: peg.1441

2. ATP:D-glucose 6-phosphotransferase (rxn00975_2), EC 2.7.1.1
   ATP + D-Mannose ⇌ ADP + D-mannose-6-phosphate  (cytosol)
   Genes: X4

3. D-Glucitol:NAD+ 2-oxidoreductase (rxn00634_2), EC 1.1.1.14
   NAD + Sorbitol ⇌ NADH + H+ + D-Fructose  (cytosol)
   Genes: peg.615

Genes: peg.1441, X4, peg.615